One subsystem of Path2Models BMID000000142171, a genome-scale metabolic model of Leuconostoc gelidum (strain JB7): 9 reactions and 6 genes.
The model assigns no subsystems; reactions are grouped by the KEGG pathway of their KEGG reaction, so a group may be only a fragment of its pathway. Arrows are two-way because the pipeline did not curate directions.

1. ATP:thiamine-diphosphate phosphotransferase, EC 2.7.4.15, 2.7.6.2
   Thiamin triphosphate + ADP ⇌ ATP + Thiamine diphosphate  (intracellular)
   Genes: C269_RS06335 [C269_06385]

2. ATP:thiamine diphosphotransferase, EC 2.7.6.2
   H(+) + AMP + Thiamine diphosphate ⇌ ATP + Thiamine  (intracellular)
   Genes: C269_RS06335 [C269_06385]

3. Thiamin hydrolase, EC 3.5.99.2
   H2O + Thiamine ⇌ H(+) + 4-amino-5-hydroxymethyl-2-methylpyrimidine + 5-(2-hydroxyethyl)-4-methylthiazole  (intracellular)
   Genes: tenA [C269_02280]

4. ATP:4-amino-5-hydroxymethyl-2-methylpyrimidine 5-phosphotransferase, EC 2.7.1.49
   H(+) + ADP + 4-amino-2-methyl-5-phosphonatomethylpyrimidine(2-) ⇌ ATP + 4-amino-5-hydroxymethyl-2-methylpyrimidine  (intracellular)
   Genes: thiD [C269_01480] or thiD [C269_07650]

5. ATP:4-methyl-5-(2-hydroxyethyl)-thiazole 2-phosphotransferase, EC 2.7.1.50
   H(+) + ADP + 4-methyl-5-(2-phosphonatooxyethyl)thiazole(2-) ⇌ ATP + 5-(2-hydroxyethyl)-4-methylthiazole  (intracellular)
   Genes: thiM [C269_07655]

6. Thiamin-triphosphate phosphohydrolase, EC 3.6.1.28
   Thiamin triphosphate + H2O ⇌ H(+) + Thiamine diphosphate + phosphate  (intracellular)
   Genes: C269_RS06335 [C269_06385]

7. L-cysteine:[ThiI] sulfurtransferase, EC 2.8.1.7
   L-cysteine zwitterion + [Enzyme]-cysteine ⇌ L-alanine zwitterion + [Enzyme]-S-sulfanylcysteine  (intracellular)
   Genes: C269_RS01210 [C269_01200]

8. ATP:4-amino-2-methyl-5-phosphomethylpyrimidine phosphotransferase, EC 2.7.4.7
   2-Methyl-4-amino-5-hydroxymethylpyrimidine diphosphate + ADP ⇌ ATP + 4-amino-2-methyl-5-phosphonatomethylpyrimidine(2-)  (intracellular)
   Genes: thiD [C269_01480] or thiD [C269_07650]

9. 2-methyl-4-amino-5-hydroxymethylpyrimidine-diphosphate:4-methyl-5-(2-phosphoethyl)-thiazole 2-methyl-4-aminopyridine-5-methenyltransferase, EC 2.5.1.3
   H(+) + 2-Methyl-4-amino-5-hydroxymethylpyrimidine diphosphate + 4-methyl-5-(2-phosphonatooxyethyl)thiazole(2-) ⇌ diphosphate(3-) + thiamine(1+) monophosphate(2-)  (intracellular)
   Genes: thiE [C269_07645]

Subsystem: Thiamine metabolism